# Cardiolipin Biosynthesis CL(22:5(4Z,7Z,10Z,13Z,16Z)/14:0/18:2(9Z,12Z)/22:5(4Z,7Z,10Z,13Z,16Z)) (SMP0673298)

Organism: Rattus norvegicus
Category: Metabolite Pathway / Metabolic

## Summary
Cardiolipin (CL) is an important component of the inner mitochondrial membrane where it constitutes about 20% of the total lipid composition. It is essential for the optimal function of numerous enzymes that are involved in mitochondrial energy metabolism (Wikipedia). Cardiolipin biosynthesis occurs mainly in the mitochondria, but there also exists an alternative synthesis route for CDP-diacylglycerol that takes place in the endoplasmic reticulum. This second route may supplement this pathway. All membrane-localized enzymes are coloured dark green in the image. First, dihydroxyacetone phosphate (or glycerone phosphate) from glycolysis is used by the cytosolic enzyme glycerol-3-phosphate dehydrogenase [NAD(+)] to synthesize sn-glycerol 3-phosphate. Second, the mitochondrial outer membrane enzyme glycerol-3-phosphate acyltransferase esterifies an acyl-group to the sn-1 position of sn-glycerol 3-phosphate to form 1-acyl-sn-glycerol 3-phosphate (lysophosphatidic acid or LPA). Third, the enzyme 1-acyl-sn-glycerol-3-phosphate acyltransferase converts LPA into phosphatidic acid (PA or 1,2-diacyl-sn-glycerol 3-phosphate) by esterifying an acyl-group to the sn-2 position of the glycerol backbone. PA is then transferred to the inner mitochondrial membrane to continue cardiolipin synthesis. Fourth, magnesium-dependent phosphatidate cytidylyltransferase catalyzes the conversion of PA into CDP-diacylglycerol. Fifth, CDP-diacylglycerol--glycerol-3-phosphate 3-phosphatidyltransferase synthesizes phosphatidylglycerophosphate (PGP). Sixth, phosphatidylglycerophosphatase and protein-tyrosine phosphatase dephosphorylates PGP to form phosphatidylglycerol (PG). Last, cardiolipin synthase catalyzes the synthesis of cardiolipin by transferring a phosphatidyl group from a second CDP-diacylglycerol to PG. It requires a divalent metal cation cofactor.

## References
PMID 15057822, PMID 22673903, PMID 15489334, PMID 15632090